A KEGG organism pathway
Organism: Stenotrophomonas maltophilia R551-3 (Prokaryotes > Bacteria > other Gammaproteobacteria > Stenotrophomonas)
Projected from a reference pathway through KEGG orthologs, so not all of it need apply to this organism.

[Reaction sequence 1]
Step 1: D-Fructose 6-phosphate <=> D-Mannose 6-phosphate. D-Mannose 6-phosphate <=> D-Fructose 6-phosphate (R00772, EC 5.3.1.8). Catalysed by mannose-1-phosphate guanylyltransferase / mannose-6-phosphate isomerase: Smal_0508.
Step 2: D-Mannose 6-phosphate <=> D-Mannose 1-phosphate (R01818, EC 5.4.2.8). Catalysed by phosphomannomutase / phosphoglucomutase: Smal_0286, Smal_0509.
Step 3: D-Mannose 1-phosphate => GDP-mannose. GTP + D-Mannose 1-phosphate <=> Diphosphate + GDP-mannose (R00885, EC 2.7.7.13). Catalysed by mannose-1-phosphate guanylyltransferase / mannose-6-phosphate isomerase: Smal_0508.

[Further reactions]
  D-Fructose => D-Fructose 6-phosphate. ATP + D-Fructose <=> ADP + D-Fructose 6-phosphate (R00760, EC 2.7.1.4). Catalysed by fructokinase: Smal_1777.
  D-Fructose 6-phosphate => D-Fructose 1,6-bisphosphate. ATP + D-Fructose 6-phosphate <=> ADP + D-Fructose 1,6-bisphosphate (R00756, EC 2.7.1.11). Catalysed by ATP-dependent phosphofructokinase / diphosphate-dependent phosphofructokinase: Smal_3303.
  D-Fructose 1,6-bisphosphate => D-Fructose 6-phosphate. D-Fructose 1,6-bisphosphate + H2O <=> D-Fructose 6-phosphate + Orthophosphate (R00762, EC 3.1.3.11). Catalysed by fructose-1,6-bisphosphatase I: Smal_0020.
  D-Fructose 6-phosphate <=> D-Fructose 1,6-bisphosphate. Diphosphate + D-Fructose 6-phosphate <=> Orthophosphate + D-Fructose 1,6-bisphosphate (R00764, EC 2.7.1.90). Catalysed by ATP-dependent phosphofructokinase / diphosphate-dependent phosphofructokinase: Smal_3303.
  D-Fructose 1,6-bisphosphate <=> D-Glyceraldehyde 3-phosphate. D-Fructose 1,6-bisphosphate <=> Glycerone phosphate + D-Glyceraldehyde 3-phosphate (R01068, EC 4.1.2.13). Catalysed by fructose-bisphosphate aldolase, class I: Smal_3213.
  D-Glyceraldehyde 3-phosphate <=> Glycerone phosphate (R01015, EC 5.3.1.1). Catalysed by triosephosphate isomerase (TIM): Smal_2833.
  D-Fructose 1-phosphate <=> Glycerone phosphate + D-Glyceraldehyde (R02568, EC 4.1.2.13). Catalysed by fructose-bisphosphate aldolase, class I: Smal_3213.
  D-Fructose 1-phosphate => D-Fructose 1,6-bisphosphate. ATP + D-Fructose 1-phosphate <=> ADP + D-Fructose 1,6-bisphosphate (R13203, EC 2.7.1.56). Catalysed by 1-phosphofructokinase: Smal_2031.
  D-Fructose => D-Fructose 1-phosphate. Protein N(pi)-phospho-L-histidine + D-Fructose <=> Protein histidine + D-Fructose 1-phosphate (R03232, EC 2.7.1.202). Catalysed by fructose PTS system EIIBC or EIIC component: Smal_2032.
  D-Mannose => D-Mannose 6-phosphate. Protein N(pi)-phospho-L-histidine + D-Mannose <=> Protein histidine + D-Mannose 6-phosphate (R02630, EC 2.7.1.191). Catalysed by mannose PTS system EIIA component: Smal_0949.
  (Alginate)n <=> Oligouronide with 4-deoxy-alpha-L-erythro-hex-4-enopyranuronosyl group (R03706, EC 4.2.2.3). Catalysed by poly(beta-D-mannuronate) lyase: Smal_2066.

[Other genes on the map]
  Smal_1778: N-acylglucosamine 2-epimerase [K29027; EC 5.3.1.7]

Name of this pathway: Fructose and mannose metabolism - Stenotrophomonas maltophilia R551-3
KEGG pathway smt00051
Class: Metabolism > Carbohydrate metabolism

[Modules complete in this genome]
  GDP-Man biosynthesis, Fru-6P => GDP-Man (M01000)
